Glycosphingolipid biosynthesis-lacto and neolacto series in Homo sapiens
Subsystem of blankName (saracardoso/Metabolic_Models), a genome-scale metabolic model of Homo sapiens. It holds 40 reactions and 25 genes.

- LacCer pool + UDP-N-acetylglucosamine => H+ + lc3Cer + UDP in the cytosol. MAR00859 (EC 2.4.1.206), encoded by B3GNT5.
- lc3Cer + UDP-galactose => H+ + lc4Cer + UDP in the cytosol. MAR00860 (EC 2.4.1.86), encoded by B3GALT2 or B3GALT1 or B3GALT5.
- GDP-L-fucose + lc4Cer => GDP + H+ + IV2Fuc-Lc4Cer in the cytosol. MAR00864 (EC 2.4.1.69), encoded by FUT1 or FUT2. Closed in the default model.
- IV2Fuc-Lc4Cer + UDP-N-acetyl-D-galactosamine => H+ + type I A glycolipid + UDP in the cytosol. MAR00867 (EC 2.4.1.40), encoded by ABO. Closed in the default model.
- GDP-L-fucose + type I A glycolipid => fucacgalfucgalacglcgalgluside heparan sulfate + GDP + H+ in the cytosol. MAR00870 (EC 2.4.1.65), encoded by FUT5 or FUT6 or FUT3. Closed in the default model.
- IV2Fuc-Lc4Cer + UDP-galactose => H+ + type I B glycolipid + UDP in the cytosol. MAR00868 (EC 2.4.1.37), encoded by ABO. Closed in the default model.
- G00040 + GDP + H+ <=> GDP-L-fucose + type I B glycolipid in the cytosol. MAR00873 (EC 2.4.1.65), encoded by FUT5 or FUT6 or FUT3.
- G00038 + GDP-L-fucose => GDP + H+ + type I B glycolipid in the cytosol. MAR00866 (EC 2.4.1.69), encoded by FUT1 or FUT2.
- GDP-L-fucose + sialyl-3-paragloboside => GDP + H+ + IV3NeuAc,III3Fuc-nLc4Cer in the cytosol. MAR00878 (EC 2.4.1.152, 2.4.1.-), encoded by FUT9 or FUT7 or FUT4.
- GDP-L-fucose + paragloboside => GDP + H+ + IV2Fuc-nLc4Cer in the cytosol. MAR00883 (EC 2.4.1.69), encoded by FUT1 or FUT2. Closed in the default model.
- IV2Fuc-nLc4Cer + UDP-N-acetyl-D-galactosamine => H+ + type II A antigen + UDP in the cytosol. MAR00884 (EC 2.4.1.40), encoded by ABO. Closed in the default model.
- type II A antigen + UDP-galactose => G00057 + H+ + UDP in the cytosol. MAR00885 (EC 2.4.1.-), no gene assigned. Closed in the default model.
- G00057 + GDP-L-fucose => GDP + H+ + type III H glycolipid in the cytosol. MAR00886 (EC 2.4.1.69), encoded by FUT1 or FUT2. Closed in the default model.
- type III H glycolipid + UDP-N-acetyl-D-galactosamine => H+ + type III A glycolipid + UDP in the cytosol. MAR00887 (EC 2.4.1.40), encoded by ABO. Closed in the default model.
- GDP-L-fucose + nLc8Cer => G00084 + GDP + H+ in the cytosol. MAR00893 (EC 2.4.1.152, 2.4.1.65, 2.4.1.-), encoded by FUT5 or FUT6 or FUT3 or FUT9 or FUT4.
- G00084 + GDP-L-fucose => G00085 + GDP + H+ in the cytosol. MAR00894 (EC 2.4.1.152, 2.4.1.65, 2.4.1.-), encoded by FUT5 or FUT6 or FUT3 or FUT9 or FUT4.
- G00085 + GDP-L-fucose => G00086 + GDP + H+ in the cytosol. MAR00895 (EC 2.4.1.152, 2.4.1.65, 2.4.1.-), encoded by FUT5 or FUT6 or FUT3 or FUT9 or FUT4.
- GDP-L-fucose + nLc6Cer => GDP + H+ + VI2Fuc-nLc6 in the cytosol. MAR00898 (EC 2.4.1.69), encoded by FUT1 or FUT2. Closed in the default model.
- GDP-L-fucose + VI2Fuc-nLc6 => G00081 + GDP + H+ in the cytosol. MAR00899 (EC 2.4.1.152, 2.4.1.65, 2.4.1.-), encoded by FUT5 or FUT6 or FUT3 or FUT9 or FUT4. Closed in the default model.
- G00081 + GDP-L-fucose => G00082 + GDP + H+ in the cytosol. MAR00900 (EC 2.4.1.152, 2.4.1.65, 2.4.1.-), encoded by FUT5 or FUT6 or FUT3 or FUT9 or FUT4. Closed in the default model.
- UDP-galactose + VI2Fuc-nLc6 => G00083 + H+ + UDP in the cytosol. MAR00901 (EC 2.4.1.37), encoded by ABO. Closed in the default model.
- UDP-N-acetyl-D-galactosamine + VI2Fuc-nLc6 => G00072 + H+ + UDP in the cytosol. MAR00902 (EC 2.4.1.40), encoded by ABO. Closed in the default model.
- G00072 + UDP-galactose => G00073 + H+ + UDP in the cytosol. MAR00903 (EC 2.4.1.-), no gene assigned. Closed in the default model.
- G00073 + GDP-L-fucose => G00074 + GDP + H+ in the cytosol. MAR00904 (EC 2.4.1.69), encoded by FUT1 or FUT2. Closed in the default model.
- G00074 + UDP-N-acetyl-D-galactosamine => H+ + type IIIAb + UDP in the cytosol. MAR00905 (EC 2.4.1.40), encoded by ABO. Closed in the default model.
- GDP-L-fucose + iso-nLc8Cer => GDP + H+ + monofucosyllactoisooctaosylceramide in the cytosol. MAR00908 (EC 2.4.1.69), encoded by FUT1 or FUT2.
- GDP-L-fucose + monofucosyllactoisooctaosylceramide => G00079 + GDP + H+ in the cytosol. MAR00909 (EC 2.4.1.69), encoded by FUT1 or FUT2.
- GDP-L-fucose + nLc6Cer => GDP + H+ + III3Fuc-nLc6Cer in the cytosol. MAR00911 (EC 2.4.1.152, 2.4.1.65, 2.4.1.-), encoded by FUT5 or FUT6 or FUT3 or FUT9 or FUT4. Closed in the default model.
- lc4Cer + UDP-galactose => G00038 + H+ + UDP in the cytosol. MAR00865 (EC 2.4.1.87), encoded by GBGT1.
- lc3Cer + UDP-galactose => H+ + paragloboside + UDP in the cytosol. MAR00875 (EC 2.4.1.-), encoded by B4GALT1 or B4GALT2 or B4GALT4 or B4GALT3.
- CMP-N-acetylneuraminate + paragloboside => CMP + H+ + sialyl-3-paragloboside in the cytosol. MAR00876 (EC 2.4.99.10), encoded by ST3GAL6.
- CMP-N-acetylneuraminate + sialyl-3-paragloboside => 3,8-LD1 + CMP + H+ in the cytosol. MAR00877 (EC 2.4.99.8), encoded by ST8SIA1.
- paragloboside + UDP-N-acetylglucosamine => H+ + nLc5Cer + UDP in the cytosol. MAR00889 (EC 2.4.1.149, 2.4.1.-), encoded by B3GNT2 or B4GAT1 or B3GNT4 or B3GNT3.
- nLc5Cer + UDP-galactose => H+ + nLc6Cer + UDP in the cytosol. MAR00890 (EC 2.4.1.-), encoded by B4GALT1 or B4GALT2 or B4GALT4 or B4GALT3.
- nLc6Cer + UDP-N-acetylglucosamine => H+ + nLc7Cer + UDP in the cytosol. MAR00891 (EC 2.4.1.149, 2.4.1.-), encoded by B3GNT2 or B4GAT1 or B3GNT4 or B3GNT3.
- nLc7Cer + UDP-galactose => H+ + nLc8Cer + UDP in the cytosol. MAR00892 (EC 2.4.1.-), encoded by B3GNT3.
- nLc6Cer + UDP-N-acetylglucosamine => G00077 + H+ + UDP in the cytosol. MAR00906 (EC 2.4.1.150), encoded by GCNT2.
- G00077 + UDP-galactose => H+ + iso-nLc8Cer + UDP in the cytosol. MAR00907 (EC 2.4.1.-), no gene assigned.
- CMP-N-acetylneuraminate + nLc6Cer => CMP + H+ + VI3NeuAc-nLc6Cer in the cytosol. MAR00910 (EC 2.4.99.10), encoded by ST3GAL6.
- sphingosine + UDP-galactose <=> H+ + psychosine + UDP in the cytosol. MAR00912 (EC 2.4.1.23), no gene assigned.

Genes: B3GNT5, B3GALT2, B3GALT1, B3GALT5, FUT1, FUT2, GBGT1, ABO, FUT5, FUT6, FUT3, B4GALT1, B4GALT2, B4GALT4, B4GALT3, ST3GAL6, ST8SIA1, FUT9, FUT7, FUT4, B3GNT2, B4GAT1, B3GNT4, B3GNT3, GCNT2